Pathway: Carbon fixation in photosynthetic organisms - Chlorobium phaeobacteroides DSM 266
KEGG pathway cph00710
Organism: Chlorobium phaeobacteroides DSM 266 (Prokaryotes > Bacteria > Chlorobiota > Chlorobium)
Derived from the reference map by orthology, which does not show that the pathway is active here.
Class: Metabolism > Energy metabolism

CAM (Crassulacean acid metabolism), dark (module M00168, complete in this genome):
1. Phosphoenolpyruvate + CO2 => Oxaloacetate. Orthophosphate + Oxaloacetate <=> H2O + Phosphoenolpyruvate + CO2 (R00345, EC 4.1.1.31). Catalysed by phosphoenolpyruvate carboxylase: Cpha266_0559.
2. Oxaloacetate => (S)-Malate. (S)-Malate + NAD+ <=> Oxaloacetate + NADH + H+ (R00342, EC 1.1.1.37). Catalysed by malate dehydrogenase: Cpha266_1900.

Reductive pentose phosphate cycle (Calvin cycle) (module M00165, partly present):
1. CO2 + D-Ribulose 1,5-bisphosphate => 3-Phospho-D-glycerate. D-Ribulose 1,5-bisphosphate + CO2 + H2O <=> 2 3-Phospho-D-glycerate (R00024, EC 4.1.1.39). Catalysed by ribulose-bisphosphate carboxylase large chain: Cpha266_2001.
2. 3-Phospho-D-glycerate => 3-Phospho-D-glyceroyl phosphate. ATP + 3-Phospho-D-glycerate <=> ADP + 3-Phospho-D-glyceroyl phosphate (R01512, EC 2.7.2.3). Catalysed by phosphoglycerate kinase: Cpha266_2734.
3. 3-Phospho-D-glyceroyl phosphate => D-Glyceraldehyde 3-phosphate. D-Glyceraldehyde 3-phosphate + Orthophosphate + NAD+ <=> 3-Phospho-D-glyceroyl phosphate + NADH + H+ (R01061, EC 1.2.1.12). Catalysed by glyceraldehyde 3-phosphate dehydrogenase (phosphorylating): Cpha266_1870.
4. D-Glyceraldehyde 3-phosphate <=> Glycerone phosphate (R01015, EC 5.3.1.1). Catalysed by triosephosphate isomerase (TIM): Cpha266_1852.
5. D-Glyceraldehyde 3-phosphate + Glycerone phosphate => D-Fructose 1,6-bisphosphate. D-Fructose 1,6-bisphosphate <=> Glycerone phosphate + D-Glyceraldehyde 3-phosphate (R01068, EC 4.1.2.13). Catalysed by fructose-bisphosphate aldolase, class II: Cpha266_1329.
6. D-Fructose 1,6-bisphosphate => D-Fructose 6-phosphate. D-Fructose 1,6-bisphosphate + H2O <=> D-Fructose 6-phosphate + Orthophosphate (R00762, EC 3.1.3.11). Catalysed by fructose-1,6-bisphosphatase I: Cpha266_0686.
7. D-Fructose 6-phosphate + D-Glyceraldehyde 3-phosphate <=> D-Erythrose 4-phosphate + D-Xylulose 5-phosphate (R01067, EC 2.2.1.1). Catalysed by transketolase: Cpha266_2148.
8. D-Erythrose 4-phosphate + Glycerone phosphate => Sedoheptulose 1,7-bisphosphate. Sedoheptulose 1,7-bisphosphate <=> Glycerone phosphate + D-Erythrose 4-phosphate (R01829, EC 4.1.2.13). Catalysed by fructose-bisphosphate aldolase, class II: Cpha266_1329.
9. From the product of step 7: D-Erythrose 4-phosphate + D-Fructose 6-phosphate => Sedoheptulose 7-phosphate + D-Glyceraldehyde 3-phosphate. Sedoheptulose 7-phosphate + D-Glyceraldehyde 3-phosphate <=> D-Erythrose 4-phosphate + D-Fructose 6-phosphate (R08575, EC 2.2.1.2). Catalysed by transaldolase: Cpha266_2698.
10. From the product of step 8: Sedoheptulose 1,7-bisphosphate => Sedoheptulose 7-phosphate. Reaction R01845. No gene is listed for this step.
11. Sedoheptulose 7-phosphate + D-Glyceraldehyde 3-phosphate <=> D-Ribose 5-phosphate + D-Xylulose 5-phosphate (R01641, EC 2.2.1.1). Catalysed by transketolase: Cpha266_2148.
12. D-Ribose 5-phosphate <=> D-Ribulose 5-phosphate (R01056, EC 5.3.1.6). Catalysed by ribose 5-phosphate isomerase B: Cpha266_1332.
13. From the product of step 11: D-Xylulose 5-phosphate => D-Ribulose 5-phosphate. D-Ribulose 5-phosphate <=> D-Xylulose 5-phosphate (R01529, EC 5.1.3.1). Catalysed by ribulose-phosphate 3-epimerase: Cpha266_0532.
14. D-Ribulose 5-phosphate => D-Ribulose 1,5-bisphosphate. Reaction R01523. No gene is listed for this step.

Further reactions:
  Pyruvate => Phosphoenolpyruvate. ATP + Pyruvate + Orthophosphate <=> AMP + Phosphoenolpyruvate + Diphosphate (R00206, EC 2.7.9.1). Catalysed by pyruvate, orthophosphate dikinase: Cpha266_0518.

Other genes on the map:
  Cpha266_1017: transketolase subunit
  Cpha266_1170: transketolase subunit

Modules complete in this genome:
  CAM (Crassulacean acid metabolism), dark (M00168)
